Folate Metabolism in an organism or community that the file does not name
Subsystem of SRR9220419.asm1 (Gibbons-Lab/2021_microbiome_course_data), a genome-scale metabolic model of an organism or community that the file does not name. It holds 15 reactions and 13 genes.
The model file names no subsystems; reactions are grouped by the subsystem or pathway that their identifiers have in BiGG, VMH, KEGG or MetaCyc, so a group may be only a fragment of its pathway.

1. Alkaline phosphatase  Dihydroneopterin, EC 3.1.3.1
   2-Amino-4-hydroxy-6-(erythro-1,2,3-trihydroxypropyl)dihydropteridine triphosphate + 3 H2O -> Dihydroneopterin + 2 H+ + 3 Phosphate  (cytosol)
   Genes: k141_31_41

2. Folate reductase, EC 1.5.1.3
   Folate + Nicotinamide adenine dinucleotide phosphate - reduced + H+ -> 7,8-Dihydrofolate + Nicotinamide adenine dinucleotide phosphate  (cytosol)
   Genes: k141_38_102

3. Formate-tetrahydrofolate ligase, EC 6.3.4.3
   ATP + Formate + 5,6,7,8-Tetrahydrofolate -> 10-Formyltetrahydrofolate + ADP + Phosphate  (cytosol)
   Genes: k141_0_9

4. Methenyltetrahydrofolate cyclohydrolase, EC 1.5.1.15, 3.5.4.9
   H2O + 5,10-Methenyltetrahydrofolate <-> 10-Formyltetrahydrofolate + H+  (cytosol)
   Genes: k141_0_9 or k141_33_17

5. Glycolaldehyde dehydrogenase, EC 1.2.1.21
   Glycolaldehyde + H2O + Nicotinamide adenine dinucleotide -> Glycolate + 2 H+ + Nicotinamide adenine dinucleotide - reduced  (cytosol)
   Genes: k141_17_5

6. Glycine Cleavage System, EC 1.4.4.2, 1.8.1.4, 2.1.2.10
   Glycine + Nicotinamide adenine dinucleotide + 5,6,7,8-Tetrahydrofolate -> CO2 + 5,10-Methylenetetrahydrofolate + Nicotinamide adenine dinucleotide - reduced + Ammonium  (cytosol)
   Genes: k141_41_26

7. Methylenetetrahydrofolate dehydrogenase (NADP), EC 1.5.1.5
   5,10-Methylenetetrahydrofolate + Nicotinamide adenine dinucleotide phosphate <-> 5,10-Methenyltetrahydrofolate + Nicotinamide adenine dinucleotide phosphate - reduced  (cytosol)
   Genes: k141_0_9 or k141_33_17

8. Methenyltetrahydrofolate cyclohydrolase, EC 1.5.1.15, 3.5.4.9
   H2O + 5,10-Methenyltetrahydrofolate -> 10-Formyltetrahydrofolate + H+  (cytosol)
   Genes: k141_33_17

9. Tetrahydrofolate aminomethyltransferase, EC 2.1.2.10
   H2O + 5,10-Methenyltetrahydrofolate -> 5-Formyltetrahydrofolate + H+  (cytosol)
   Genes: k141_44_3

10. Aminomethyltransferase, EC 2.1.2.10
   5-Formyltetrahydrofolate + H+ -> H2O + 5,10-Methenyltetrahydrofolate  (cytosol)
   Genes: k141_36_66

11. 5 formethyltetrahydrofolate cyclo ligase, EC 6.3.3.2
   5-Formyltetrahydrofolate + ATP -> ADP + 5,10-Methenyltetrahydrofolate + Phosphate  (cytosol)
   Genes: k141_36_66

12. Methylenetetrahydrofolate dehydrogenase  NAD, EC 1.5.1.15
   5,10-Methylenetetrahydrofolate + Nicotinamide adenine dinucleotide -> 5,10-Methenyltetrahydrofolate + Nicotinamide adenine dinucleotide - reduced  (cytosol)
   Genes: k141_33_17 or k141_35_66

13. 5 10 methylenetetrahydrofolatereductase  NADPH, EC 1.5.1.20
   2 H+ + 5,10-Methylenetetrahydrofolate + Nicotinamide adenine dinucleotide phosphate - reduced -> 5-Methyltetrahydrofolate + Nicotinamide adenine dinucleotide phosphate  (cytosol)
   Genes: k141_30_10 or k141_30_8

14. 2-amino-4-hydroxy-6-hydroxymethyldihydropteridine diphosphokinase
   2 Amino 4 hydroxy 6 hydroxymethyl 7 8 dihydropteridine + ATP -> 2 Amino 4 hydroxy 6 hydroxymethyl 7 8 dihydropteridine diphosphate + AMP + H+  (cytosol)
   Genes: k141_31_6 or k141_57_78

15. Dihydropteroate synthase, EC 2.5.1.15
   2 Amino 4 hydroxy 6 hydroxymethyl 7 8 dihydropteridine diphosphate + 4-Aminobenzoate -> Dihydropteroate + Diphosphate  (cytosol)
   Genes: k141_57_78

Genes: k141_31_41, k141_57_78, k141_38_102, k141_36_66, k141_0_9, k141_17_5, k141_41_26, k141_31_6, k141_33_17, k141_35_66, k141_30_10, k141_30_8, k141_44_3